Cardiolipin Biosynthesis CL(16:0/18:1(9Z)/20:5(5Z,8Z,11Z,14Z,17Z)/22:5(4Z,7Z,10Z,13Z,16Z)) (SMP0206304)

Organism: Homo sapiens
Category: Metabolite Pathway / Metabolic

Description
Cardiolipin (CL) is an important component of the inner mitochondrial membrane where it constitutes about 20% of the total lipid composition. It is essential for the optimal function of numerous enzymes that are involved in mitochondrial energy metabolism (Wikipedia). Cardiolipin biosynthesis occurs mainly in the mitochondria, but there also exists an alternative synthesis route for CDP-diacylglycerol that takes place in the endoplasmic reticulum. This second route may supplement this pathway. All membrane-localized enzymes are coloured dark green in the image. First, dihydroxyacetone phosphate (or glycerone phosphate) from glycolysis is used by the cytosolic enzyme glycerol-3-phosphate dehydrogenase [NAD(+)] to synthesize sn-glycerol 3-phosphate. Second, the mitochondrial outer membrane enzyme glycerol-3-phosphate acyltransferase esterifies an acyl-group to the sn-1 position of sn-glycerol 3-phosphate to form 1-acyl-sn-glycerol 3-phosphate (lysophosphatidic acid or LPA). Third, the enzyme 1-acyl-sn-glycerol-3-phosphate acyltransferase converts LPA into phosphatidic acid (PA or 1,2-diacyl-sn-glycerol 3-phosphate) by esterifying an acyl-group to the sn-2 position of the glycerol backbone. PA is then transferred to the inner mitochondrial membrane to continue cardiolipin synthesis. Fourth, magnesium-dependent phosphatidate cytidylyltransferase catalyzes the conversion of PA into CDP-diacylglycerol. Fifth, CDP-diacylglycerol--glycerol-3-phosphate 3-phosphatidyltransferase synthesizes phosphatidylglycerophosphate (PGP). Sixth, phosphatidylglycerophosphatase and protein-tyrosine phosphatase dephosphorylates PGP to form phosphatidylglycerol (PG). Last, cardiolipin synthase catalyzes the synthesis of cardiolipin by transferring a phosphatidyl group from a second CDP-diacylglycerol to PG. It requires a divalent metal cation cofactor.

Reactions among these elements
1. Dihydroxyacetone phosphate + NADH => Glycerol 3-phosphate + NAD; catalyst: Glycerol-3-phosphate dehydrogenase [NAD(+)], cytoplasmic (GPD1)
2. LysoPA(16:0/0:0) + Oleoyl-CoA => PA(16:0/18:1(9Z)) + Coenzyme A; catalyst: 1-Acyl-sn-glycerol-3-phosphate acyltransferase epsilon (AGPAT5)
3. Cytidine triphosphate + PA(16:0/18:1(9Z)) => Pyrophosphate + CDP-DG(16:0/18:1(9Z)); catalyst: Phosphatidate cytidylyltransferase 2 (CDS2)
4. CDP-DG(16:0/18:1(9Z)) + Glycerol 3-phosphate => PGP(16:0/18:1(9Z)) + Cytidine monophosphate; catalyst: CDP-diacylglycerol--glycerol-3-phosphate 3-phosphatidyltransferase, mitochondrial (PGS1)

Proteins
Glycerol-3-phosphate dehydrogenase [NAD(+)], cytoplasmic (GPD1, P21695); 1-Acyl-sn-glycerol-3-phosphate acyltransferase epsilon (AGPAT5, Q9NUQ2); Phosphatidate cytidylyltransferase 2 (CDS2, O95674); CDP-diacylglycerol--glycerol-3-phosphate 3-phosphatidyltransferase, mitochondrial (PGS1, Q32NB8); Phosphatidylglycerophosphatase and protein-tyrosine phosphatase 1 (PTPMT1, Q8WUK0); Glycerol-3-phosphate acyltransferase

Genes in the diagram
GPAM

Metabolites
CDP-DG(16:0/18:1(9Z)); Coenzyme A; Cytidine monophosphate; Cytidine triphosphate; Dihydroxyacetone phosphate; Glycerol 3-phosphate; Hydrogen Ion; LysoPA(16:0/0:0); NAD; NADH; Oleoyl-CoA; PA(16:0/18:1(9Z)); PG(16:0/16:0); PGP(16:0/18:1(9Z)); Phosphate; Pyrophosphate; Water

References
PMID 16678169, PMID 21173190, PMID 22409430, PMID 16460752, PMID 24549054, PMID 7772607, PMID 14702039, PMID 17974005